The Consensus Genome-Scale Metabolic Model of Yeast (hongzhonglu/digital_cell_course): Fructose and mannose metabolism
Organism: Saccharomyces cerevisiae S288C
6 reactions and 7 genes.

1. mannose-1-phosphate guanylyltransferase (r_0722), EC 2.7.7.13
   D-mannose 1-phosphate + GTP + H+ => diphosphate + GDP-alpha-D-mannose  (cytoplasm)
   Genes: PSA1

2. phosphomannomutase (r_0902), EC 5.4.2.8
   D-mannose 1-phosphate <=> D-mannose 6-phosphate  (cytoplasm)
   Genes: SEC53

3. mannose-6-phosphate isomerase (r_0723), EC 5.3.1.8
   D-mannose 6-phosphate <=> D-fructose 6-phosphate  (cytoplasm)
   Genes: PMI40
   Note: alternative MetaNetX ID MNXR124423 (PR #220)

4. 6-phosphofructo-2-kinase (r_0090), EC 2.7.1.105
   ATP + D-fructose 6-phosphate => ADP + beta-D-fructose 2,6-bisphosphate + H+  (cytoplasm)
   Genes: PFK26 or PFK27

5. fructose-1-phosphate kinase (r_1797)
   ATP + D-fructose 1-phosphate => ADP + D-fructose 1,6-bisphosphate + H+  (cytoplasm)

6. D-glyceraldehyde kinase (r_4748), EC 2.7.1.28
   ATP + D-glyceraldehyde => ADP + glyceraldehyde 3-phosphate + H+  (cytoplasm)
   Genes: DAK1 or DAK2
   Note: New rxns from databases curation (PR #304)